Results_151015_negative_control_0.25_iMM904_NADcorrected_1127_FTHFLm_g_m_n_c (tlawrence3/Tasmanian-Devil), a genome-scale metabolic model of Saccharomyces cerevisiae S288C: subsystems with one or two reactions
The model file names no subsystems; reactions are grouped by the subsystem or pathway that their identifiers have in BiGG, VMH, KEGG or MetaCyc, so a group may be only a fragment of its pathway.

Starch and sucrose metabolism
1. Endo 1 3 beta glucan glucohydrase (R_13BGH)
   1 3 beta D Glucan → D_Glucose  (cytosol)
   Genes: BGL2 [YGR282C]
2. Exo 1 3 beta glucan glucohydrase (R_13BGHe)
   1 3 beta D Glucan → D_Glucose  (extracellular space)
   Genes: SPR1 [YOR190W] or EXG2 [YDR261C] or EXG1 [YLR300W]

Propanoate metabolism
1. 2 HydroxybutyrateNAD oxidoreductase (R_2HBO), EC 1.1.1.27
   2_Hydroxybutyrate ⇌ 2_Oxobutanoate  (cytosol)

Transport of unknown mechanism
1. 4 Aminobenzoate mitochondrial transport via diffusion (R_4ABZt)
   4_Aminobenzoate [cytosol] ⇌ 4_Aminobenzoate [extracellular space]

Aminosugars metabolism
1. N acetylglucosamine 6 phosphate synthase (R_ACGAM6PS), EC 2.3.1.4
   Acetyl_CoA + D Glucosamine 6 phosphate ⇌ N Acetyl D glucosamine 6 phosphate + Coenzyme_A  (cytosol)
   Genes: GNA1 [YFL017C]
2. Phosphoacetylglucosamine mutase (R_ACGAMPM), EC 5.4.2.3
   N Acetyl D glucosamine 6 phosphate ⇌ N Acetyl D glucosamine 1 phosphate  (cytosol)
   Genes: PCM1 [YEL058W]

Riboflavin metabolism
1. Acid phosphatase  extracellular  secreted (R_ACP1e), EC 3.1.3.102, 3.1.3.2
   FMN → Riboflavin  (extracellular space)
   Genes: PHO5 [YBR093C] or PHO11 [YAR071W]

Nitrogen metabolism
1. Urea carboxylase (R_UREASE), EC 6.3.4.6
   Bicarbonate + Urea ⇌ Allophanate  (cytosol)
   Genes: DUR12 [YBR208C]
2. Allophanate hydrolase (R_ALPHNH), EC 3.5.1.54
   Allophanate → 2 CO2  (cytosol)
   Genes: DUR12 [YBR208C]

Pentose and glucuronate interconversions
1. Arabinose reductase (R_ARABR), EC 1.1.1.2, 1.1.1.21
   L_Arabinose → L_Arabinitol  (cytosol)
   Genes: GRE3 [YHR104W]
2. Xylitol dehydrogenase  D xyulose forming (R_XYLTD_D), EC 1.1.1.14, 1.1.1.9
   Xylitol → D_Xylulose  (cytosol)
   Genes: XYL2 [YLR070C]

Urea cycle/amino group metabolism
1. Arginase (R_ARGN), EC 3.5.3.1
   L_Arginine → Ornithine + Urea  (cytosol)
   Genes: CAR1 [YPL111W]

Asparagine metabolism
1. L asparaginase  extracellular (R_ASNNe), EC 3.5.1.1, 3.5.1.38, 3.5.5.4
   L_Asparagine → L_Aspartate  (extracellular space)
   Genes: ASP3-4 [YLR160C] or ASP3-3 [YLR158C] or ASP3-2 [YLR157C] or ASP3-1 [YLR155C]

Butanoate metabolism
1. R R  butanediol dehydrogenase (R_BTDD_RR), EC 1.1.1.4
   R R 2 3 Butanediol ⇌ R Acetoin  (cytosol)
   Genes: BDH1 [YAL060W]
2. HCO3 equilibration reaction (R_HCO3E), EC 4.2.1.1
   CO2 ⇌ Bicarbonate  (cytosol)

Steroid biosynthesis
1. C s24 sterol reductase  endoplamic reticular (R_C24STRer), EC 1.3.1.71
   Ergosta 5 7 22 24 28 tetraen 3beta ol → Ergosterol  (endoplasmic reticulum)
   Genes: ERG4 [YGL012W]

Citric Acid Cycle
1. Citrate synthase (R_CSm), EC 2.3.3.1, 2.3.3.16, 2.3.3.3
   Acetyl_CoA + Oxaloacetate → Citrate + Coenzyme_A  (mitochondrion)
   Genes: CIT1 [YNR001C] or CIT3 [YPR001W]

Glycoprotein Metabolism
1. Dolichyl phosphate D mannosyltransferase (R_DOLPMTcer)
   Dolichol_phosphate [cytosol] + GDP D mannose [cytosol] → Dolichyl phosphate D mannose [endoplasmic reticulum] + GMP [cytosol]
   Genes: DPM1 [YPR183W]
2. Dolichyl phosphate mannose  protein mannosyltransferase  endoplasmic reticular (R_DOLPMMer)
   Dolichyl phosphate D mannose → Dolichol_phosphate + Mannan  (endoplasmic reticulum)
   Genes: (PMT1 [YDL095W] and PMT2 [YAL023C]) or PMT3 [YOR321W] or PMT4 [YJR143C] or PMT5 [YDL093W] or PMT6 [YGR199W]

Fatty Acid Degradation
1. Fatty acid  CoA ligase  tetradecanoate (R_FACOAL140)
   Coenzyme_A + tetradecanoate n C140 ⇌ Tetradecanoyl CoA n C140CoA  (cytosol)
   Genes: FAA1 [YOR317W] or FAA3 [YIL009W] or FAA4 [YMR246W]

Methane metabolism
1. Formate dehydrogenase (R_FDH), EC 1.2.1.2
   Formate → CO2  (cytosol)
   Genes: FDH1 [YOR388C] or FDH2 [YPL275W] or YPL276W

Glycerophospholipid metabolism
1. Glycerol 3 phosphate dehydrogenase  NAD (R_G3PD1ir), EC 1.1.1.8, 1.1.1.94
   Dihydroxyacetone_phosphate → Glycerol 3 phosphate  (cytosol)
   Genes: GPD1 [YDL022W]

Glycerolipid metabolism
1. Glycerol 3 phosphate dehydrogenase  NAD   mitochondrial (R_G3PD1irm), EC 1.1.1.8, 1.1.1.94
   Dihydroxyacetone_phosphate → Glycerol 3 phosphate  (mitochondrion)
   Genes: GPD2 [YOL059W]
2. Glycerol 3 phosphate dehydrogenase  FAD   mitochondrial (R_G3PDm), EC 1.1.5.3, 1.1.99.5
   Glycerol 3 phosphate → Dihydroxyacetone_phosphate  (mitochondrion)
   Genes: GUT2 [YIL155C]

Galactose metabolism
1. R_GALU
   D Glucose 1 phosphate + UMP ⇌ UDPglucose  (cytosol)
   Genes: UGP1 [YKL035W] or YHL012W
2. Sucrose hydrolyzing enxyme  extracellular (R_SUCRe), EC 2.4.1.10, 2.4.1.4, 2.4.1.9
   Sucrose → D_Fructose + D_Glucose  (extracellular space)
   Genes: SUC2 [YIL162W]

Cell Envelope Biosynthesis
1. Glutamine-fructose-6-phosphate transaminase (R_GF6PTA), EC 2.6.1.16
   D Fructose 6 phosphate + L_Glutamine → D Glucosamine 6 phosphate + L_Glutamate  (cytosol)
   Genes: YMR085W or GFA1 [YKL104C] or YMR084W

Terpenoid backbone biosynthesis
1. Geranylgeranyltranstransferase (R_GGTT), EC 2.5.1.81
   Geranylgeranyl_diphosphate + Isopentenyl_diphosphate → all trans Pentaprenyl diphosphate  (cytosol)

Glutathione metabolism
1. R_GTHP
   2 Reduced_glutathione ⇌ Oxidized_glutathione  (cytosol)
   Genes: GRX2 [YDR513W] or GRX1 [YCL035C] or GPX2 [YBR244W] or HYR1 [YIR037W] or GPX1 [YKL026C]

--
1. HCO3 equilibrium reaction  nuclear (R_HCO3En), EC 4.2.1.1
   CO2 ⇌ Bicarbonate  (nucleus)

Anaplerotic Reactions
1. Malate synthase (R_MALS), EC 2.3.3.9
   Acetyl_CoA + Glyoxylate → Coenzyme_A + L_Malate  (cytosol)
   Genes: DAL7 [YIR031C] or MLS1 [YNL117W]

NAD Biosynthesis
1. NAD kinase  mitochondrial (R_NADKm), EC 2.7.1.23
   NAD+ → NADP+  (mitochondrion)
   Genes: YEF1 [YEL041W] or UTR1 [YJR049C] or POS5 [YPL188W]
2. NADP phosphatase (R_NADPPPSm), EC 3.1.3.-, 3.1.3.1, 3.1.3.2
   NADP+ → NAD+  (mitochondrion)

Purine metabolism
1. Nucleoside diphosphate kinase  ATPIDP (R_NDPK9), EC 2.7.4.6
   IDP ⇌ ITP  (cytosol)
   Genes: YNK1 [YKL067W]

Arginine and proline metabolism
1. Ornithine Decarboxylase (R_ORNDC), EC 4.1.1.17
   Ornithine → CO2 + Putrescine  (cytosol)
   Genes: SPE1 [YKL184W]

TCA cycle
1. Pyruvate carboxylase (R_PC), EC 6.4.1.1
   Bicarbonate + Pyruvate → Oxaloacetate  (cytosol)
   Genes: PYC1 [YGL062W] or PYC2 [YBR218C]

Phospholipid Biosynthesis
1. 1 phosphatidylinositol 4 5 bisphosphate 5 phosphatase  yeast specific (R_PI45BP5P_SC)
   1 Phosphatidyl D myo inositol 4 5 bisphosphate yeast specific → phosphatidyl 1D myo 4 inositol yeast specific  (cytosol)
   Genes: INP52 [YNL106C] or INP53 [YOR109W] or INP54 [YOL065C] or INP51 [YIL002C]
2. Phosphatidylinositol 4 phosphate 5 kinase  yeast specfic (R_PI4P5K_SC)
   phosphatidyl 1D myo 4 inositol yeast specific → 1 Phosphatidyl D myo inositol 4 5 bisphosphate yeast specific  (cytosol)
   Genes: MSS4 [YDR208W]

D-Alanine metabolism
1. Pyruvate peroxisomal transport via proton symport (R_PYRt2p)
   Pyruvate [cytosol] ⇌ Pyruvate [peroxisome]

Methionine and cysteine metabolism
1. R_SERATi
   Acetyl_CoA + L_Serine → O Acetyl L serine + Coenzyme_A  (cytosol)

Cofactor and Prosthetic Group Metabolism
1. Hydrogen peroxide reductase (thioredoxin) (R_THIORDXi), EC 1.11.1.15, 1.11.1.16
   Reduced_thioredoxin → Oxidized_thioredoxin  (cytosol)
   Genes: (TRX1 [YLR043C] and TSA2 [YDR453C]) or (TRX2 [YGR209C] and TSA2 [YDR453C])

Glycine, serine, alanine, and threonine metabolism
1. R_THRAi
   L_Threonine → Acetaldehyde + Glycine  (cytosol)
   Genes: GLY1 [YEL046C]

Threonine and Lysine Metabolism
1. L threonine deaminase  mitochondrial (R_THRD_Lm), EC 4.3.1.19
   L_Threonine → 2_Oxobutanoate  (mitochondrion)
   Genes: ILV1 [YER086W]

Oxidative Phosphorylation
1. Thioredoxin reductase (NADPH) (R_TRDR), EC 1.6.4.5, 1.8.1.9
   Oxidized_thioredoxin → Reduced_thioredoxin  (cytosol)
   Genes: (TRR1 [YDR353W] and TRR1 [YDR353W]) or TRX1 [YLR043C] or (TRR1 [YDR353W] and TRX2 [YGR209C])

Xylose Metabolism
1. Xylose reductase (R_XYLR), EC 1.1.1.21, 1.1.1.307
   D_Xylose → Xylitol  (cytosol)
   Genes: GRE3 [YHR104W]